SRR9205993.asm1 (Gibbons-Lab/2021_microbiome_course_data): Inositol phosphate metabolism
Organism: an organism or community that the file does not name
3 reactions and 1 gene.
The model file names no subsystems; reactions are grouped by the subsystem or pathway that their identifiers have in BiGG, VMH, KEGG or MetaCyc, so a group may be only a fragment of its pathway.

- D-Glucose 6-phosphate => 1D-myo-Inositol 1-phosphate in the cytosol. Myo Inositol 1 phosphate synthase (EC 5.5.1.4), no gene assigned.
- D-Glucose 6-phosphate <=> 1D-myo-Inositol 3-phosphate in the cytosol. 1D-myo-inositol-3-phosphate lyase (isomerizing) (EC 5.5.1.4), no gene assigned.
- H2O + 1D-myo-Inositol 3-phosphate => Myo-Inositol + Phosphate in the cytosol. 1D-myo-Inositol 3-phosphate phosphohydrolase (EC 3.1.3.25), encoded by k141_12_43.